Glycerophospholipid metabolism in Bacillus cereus G9842 (part 2 of 2)
Subsystem of AGORA 1.03 Bacillus cereus G9842, a genome-scale metabolic model of Bacillus cereus G9842. It holds 191 reactions and 35 genes.

96. anteisoheptadecanoyl-phosphatidic acid phosphatase (PAAI17P)
   H2O + 1,2-dianteisoheptadecanoyl-sn-glycerol 3-phosphate (14-methyl-hexadecanoyl, anteiso-C17) -> 1,2-Dianteisoheptadecanoyl-sn-glycerol + phosphate  (cytosol)

97. anteisoheptadecanoyl-UDP-glucosyltransferase (monoglucosyl) (AIHDUDPMG)
   1,2-Dianteisoheptadecanoyl-sn-glycerol + UDPglucose <-> H+ + Monoglucosyl-1,2 dianteisoheptadecanoylglycerol + UDP  (cytosol)
   Genes: 6666666.58845.peg.436

98. anteisoheptadecanoyl-UDP-glucosyltransferase (diglucosyl) (AIHDUPDG)
   Monoglucosyl-1,2 dianteisoheptadecanoylglycerol + UDPglucose <-> Diglucosyl-1,2 dianteisoheptadecanoylglycerol + H+ + UDP  (cytosol)
   Genes: 6666666.58845.peg.436

99. anteisoheptadecanoyl-Diacylglycerol kinase (IAHDGK)
   1,2-Dianteisoheptadecanoyl-sn-glycerol + ATP -> ADP + H+ + 1,2-dianteisoheptadecanoyl-sn-glycerol 3-phosphate (14-methyl-hexadecanoyl, anteiso-C17)  (cytosol)
   Genes: 6666666.58845.peg.4341

100. isotetradecanoyl-glycerol-3-phosphate O-acyltransferase (G3PATI14)
   Glycerol 3-phosphate + H+ + fa1coa,Iso-C14:0 CoA Isotetradecanoyl-CoA -> 1-isotetradecanoyl-sn-glycerol 3-phosphate (12-methyl-tridecanoyl, iso-C14) + CoA  (cytosol)
   Genes: 6666666.58845.peg.3566 and (6666666.58845.peg.3877 or 6666666.58845.peg.3876)

101. isotetradecanoyl-1-acylglycerol-3-phosphate O-acyltransferase (ACOAAGPATI14)
   1-isotetradecanoyl-sn-glycerol 3-phosphate (12-methyl-tridecanoyl, iso-C14) + fa1coa,Iso-C14:0 CoA Isotetradecanoyl-CoA -> CoA + H+ + 1,2-diisotetradecanoyl-sn-glycerol 3-phosphate (12-methyl-tridecanoyl, iso-C14)  (cytosol)
   Genes: 6666666.58845.peg.2082 or 6666666.58845.peg.191

102. isotetradecanoyl-phosphatidate cytidylyltransferase (DASYNI14)
   CTP + H+ + 1,2-diisotetradecanoyl-sn-glycerol 3-phosphate (12-methyl-tridecanoyl, iso-C14) -> CDP-1,2-diisotetradecanoylglycerol (12-methyl-tridecanoyl, iso-C14) + Diphosphate  (cytosol)
   Genes: 6666666.58845.peg.3845

103. isotetradecanoyl-CDPdiacylglycerolsn-glycerol-3-phosphate 3-phosphatidyltransferase (PGSAI14)
   CDP-1,2-diisotetradecanoylglycerol (12-methyl-tridecanoyl, iso-C14) + Glycerol 3-phosphate -> CMP + H+ + Phosphatidylglycerophosphate (12-methyltridecanoyl, iso-C14)  (cytosol)
   Genes: 6666666.58845.peg.3751

104. isotetradecanoyl-Phosphatidylglycerophosphate phosphohydrolase (PGPPI14)
   H2O + Phosphatidylglycerophosphate (12-methyltridecanoyl, iso-C14) -> Phosphatidylglycerol (12-methyltridecanoyl, iso-C14) + phosphate  (cytosol)
   Genes: 6666666.58845.peg.4785 or 6666666.58845.peg.1192 or 6666666.58845.peg.2150

105. isotetradecanoyl-CDPdiacylglycerol-serine O-phosphatidyltransferase (PSSAI14)
   CDP-1,2-diisotetradecanoylglycerol (12-methyl-tridecanoyl, iso-C14) + L-serine -> CMP + H+ + Phosphatidylserine (12-methyl-tridecanoyl, iso-C14)  (cytosol)
   Genes: 6666666.58845.peg.1318 or 6666666.58845.peg.894

106. isotetradecanoyl-phosphatidylserine decarboxylase (PSDI14)
   H+ + Phosphatidylserine (12-methyl-tridecanoyl, iso-C14) -> CO2 + Phosphatidylethanolamine (12-methyl-tridecanoyl, iso-C14)  (cytosol)
   Genes: 6666666.58845.peg.4379

107. isopentadecanoyl-glycerol-3-phosphate O-acyltransferase (G3PATI15)
   Glycerol 3-phosphate + H+ + fa3coa,Iso-C15:0 CoA Isopentadecanoyl-CoA -> 1-isopentadecanoyl-sn-glycerol 3-phosphate (13-methyl-tetradecanoyl, iso-C15) + CoA  (cytosol)
   Genes: 6666666.58845.peg.3566 and (6666666.58845.peg.3877 or 6666666.58845.peg.3876)

108. isopentadecanoyl-1-acylglycerol-3-phosphate O-acyltransferase (ACOAAGPATI15)
   1-isopentadecanoyl-sn-glycerol 3-phosphate (13-methyl-tetradecanoyl, iso-C15) + fa3coa,Iso-C15:0 CoA Isopentadecanoyl-CoA -> CoA + H+ + 1,2-diisopentadecanoyl-sn-glycerol 3-phosphate (13-methyl-tetradecanoyl, iso-C15)  (cytosol)
   Genes: 6666666.58845.peg.2082 or 6666666.58845.peg.191

109. isopentadecanoyl-phosphatidate cytidylyltransferase (DASYNI15)
   CTP + H+ + 1,2-diisopentadecanoyl-sn-glycerol 3-phosphate (13-methyl-tetradecanoyl, iso-C15) -> CDP-1,2-diisopentadecanoylglycerol (13-methyl-tetradecanoyl, iso-C15) + Diphosphate  (cytosol)
   Genes: 6666666.58845.peg.3845

110. isopentadecanoyl-CDPdiacylglycerolsn-glycerol-3-phosphate 3-phosphatidyltransferase (PGSAI15)
   CDP-1,2-diisopentadecanoylglycerol (13-methyl-tetradecanoyl, iso-C15) + Glycerol 3-phosphate -> CMP + H+ + Phosphatidylglycerophosphate (13-methyltetradecanoyl, iso-C15)  (cytosol)
   Genes: 6666666.58845.peg.3751

111. isopentadecanoyl-Phosphatidylglycerophosphate phosphohydrolase (PGPPI15)
   H2O + Phosphatidylglycerophosphate (13-methyltetradecanoyl, iso-C15) -> Phosphatidylglycerol (13-methyltetradecanoyl, iso-C15) + phosphate  (cytosol)
   Genes: 6666666.58845.peg.4785 or 6666666.58845.peg.1192 or 6666666.58845.peg.2150

112. isopentadecanoyl-CDPdiacylglycerol-serine O-phosphatidyltransferase (PSSAI15)
   CDP-1,2-diisopentadecanoylglycerol (13-methyl-tetradecanoyl, iso-C15) + L-serine -> CMP + H+ + Phosphatidylserine (13-methyl-tetradecanoyl, iso-C15)  (cytosol)
   Genes: 6666666.58845.peg.1318 or 6666666.58845.peg.894

113. isopentadecanoyl-phosphatidylserine decarboxylase (PSDI15)
   H+ + Phosphatidylserine (13-methyl-tetradecanoyl, iso-C15) -> CO2 + Phosphatidylethanolamine (13-methyl-tetradecanoyl, iso-C15)  (cytosol)
   Genes: 6666666.58845.peg.4379

114. isohexadecanoyl-glycerol-3-phosphate O-acyltransferase (G3PATI16)
   Glycerol 3-phosphate + H+ + fa6coa,Iso-C16:0 CoA Isohexadecanoyl-CoA -> 1-isohexadecanoyl-sn-glycerol 3-phosphate (14-methyl-pentadecanoyl, iso-C16) + CoA  (cytosol)
   Genes: 6666666.58845.peg.3566 and (6666666.58845.peg.3877 or 6666666.58845.peg.3876)

115. isohexadecanoyl-1-acylglycerol-3-phosphate O-acyltransferase (ACOAAGPATI16)
   1-isohexadecanoyl-sn-glycerol 3-phosphate (14-methyl-pentadecanoyl, iso-C16) + fa6coa,Iso-C16:0 CoA Isohexadecanoyl-CoA -> CoA + H+ + 1,2-diisohexadecanoyl-sn-glycerol 3-phosphate (14-methyl-pentadecanoyl, iso-C16)  (cytosol)
   Genes: 6666666.58845.peg.2082 or 6666666.58845.peg.191

116. isohexadecanoyl-phosphatidate cytidylyltransferase (DASYNI16)
   CTP + H+ + 1,2-diisohexadecanoyl-sn-glycerol 3-phosphate (14-methyl-pentadecanoyl, iso-C16) -> CDP-1,2-diisohexadecanoylglycerol (14-methyl-pentadecanoyl, iso-C16) + Diphosphate  (cytosol)
   Genes: 6666666.58845.peg.3845

117. isohexadecanoyl-CDPdiacylglycerolsn-glycerol-3-phosphate 3-phosphatidyltransferase (PGSAI16)
   CDP-1,2-diisohexadecanoylglycerol (14-methyl-pentadecanoyl, iso-C16) + Glycerol 3-phosphate -> CMP + H+ + Phosphatidylglycerophosphate (14-methylpentadecanoyl, iso-C16)  (cytosol)
   Genes: 6666666.58845.peg.3751

118. isohexadecanoyl-Phosphatidylglycerophosphate phosphohydrolase (PGPPI16)
   H2O + Phosphatidylglycerophosphate (14-methylpentadecanoyl, iso-C16) -> Phosphatidylglycerol (14-methylpentadecanoyl, iso-C16) + phosphate  (cytosol)
   Genes: 6666666.58845.peg.4785 or 6666666.58845.peg.1192 or 6666666.58845.peg.2150

119. isohexadecanoyl-CDPdiacylglycerol-serine O-phosphatidyltransferase (PSSAI16)
   CDP-1,2-diisohexadecanoylglycerol (14-methyl-pentadecanoyl, iso-C16) + L-serine -> CMP + H+ + Phosphatidylserine (14-methyl-pentadecanoyl, iso-C16)  (cytosol)
   Genes: 6666666.58845.peg.1318 or 6666666.58845.peg.894

120. isohexadecanoyl-phosphatidylserine decarboxylase (PSDI16)
   H+ + Phosphatidylserine (14-methyl-pentadecanoyl, iso-C16) -> CO2 + Phosphatidylethanolamine (14-methyl-pentadecanoyl, iso-C16)  (cytosol)
   Genes: 6666666.58845.peg.4379

121. isoheptadecanoyl-glycerol-3-phosphate O-acyltransferase (G3PATI17)
   Glycerol 3-phosphate + fa11coa, Iso-C17:0 CoA Isoheptadecanoyl-CoA -> 1-isoheptadecanoyl-sn-glycerol 3-phosphate (15-methyl-hexadecanoyl, iso-C17) + CoA  (cytosol)
   Genes: 6666666.58845.peg.3566 and (6666666.58845.peg.3877 or 6666666.58845.peg.3876)

122. isoheptadecanoyl-1-acylglycerol-3-phosphate O-acyltransferase (ACOAAGPATI17)
   1-isoheptadecanoyl-sn-glycerol 3-phosphate (15-methyl-hexadecanoyl, iso-C17) + fa11coa, Iso-C17:0 CoA Isoheptadecanoyl-CoA -> CoA + 1,2-diisoheptadecanoyl-sn-glycerol 3-phosphate (15-methyl-hexadecanoyl, iso-C17)  (cytosol)
   Genes: 6666666.58845.peg.2082 or 6666666.58845.peg.191

123. isoheptadecanoyl-phosphatidate cytidylyltransferase (DASYNI17)
   CTP + H+ + 1,2-diisoheptadecanoyl-sn-glycerol 3-phosphate (15-methyl-hexadecanoyl, iso-C17) -> CDP-1,2-diisoheptadecanoylglycerol (15-methyl-hexadecanoyl, iso-C17) + Diphosphate  (cytosol)
   Genes: 6666666.58845.peg.3845

124. isoheptadecanoyl-CDPdiacylglycerolsn-glycerol-3-phosphate 3-phosphatidyltransferase (PGSAI17)
   CDP-1,2-diisoheptadecanoylglycerol (15-methyl-hexadecanoyl, iso-C17) + Glycerol 3-phosphate -> CMP + H+ + Phosphatidylglycerophosphate (15-methyl-hexadecanoyl, iso-C17)  (cytosol)
   Genes: 6666666.58845.peg.3751

125. isoheptadecanoyl-Phosphatidylglycerophosphate phosphohydrolase (PGPPI17)
   H2O + Phosphatidylglycerophosphate (15-methyl-hexadecanoyl, iso-C17) -> Phosphatidylglycerol (15-methyl-hexadecanoyl, iso-C17) + phosphate  (cytosol)
   Genes: 6666666.58845.peg.4785 or 6666666.58845.peg.1192 or 6666666.58845.peg.2150

126. isoheptadecanoyl-CDPdiacylglycerol-serine O-phosphatidyltransferase (PSSAI17)
   CDP-1,2-diisoheptadecanoylglycerol (15-methyl-hexadecanoyl, iso-C17) + L-serine -> CMP + H+ + Phosphatidylserine (15-methyl-hexadecanoyl, iso-C17)  (cytosol)
   Genes: 6666666.58845.peg.1318 or 6666666.58845.peg.894

127. isoheptadecanoyl-phosphatidylserine decarboxylase (PSDI17)
   H+ + Phosphatidylserine (15-methyl-hexadecanoyl, iso-C17) -> CO2 + Phosphatidylethanolamine (15-methyl-hexadecanoyl, iso-C17)  (cytosol)
   Genes: 6666666.58845.peg.4379

128. isoheptadecanoyl-phosphatidic acid phosphatase (PAI17P)
   H2O + 1,2-diisoheptadecanoyl-sn-glycerol 3-phosphate (15-methyl-hexadecanoyl, iso-C17) -> 1,2-Diisoheptadecanoyl-sn-glycerol + phosphate  (cytosol)

129. isoheptadecanoyl-Diacylglycerol kinase (IHDGK)
   1,2-Diisoheptadecanoyl-sn-glycerol + ATP -> ADP + H+ + 1,2-diisoheptadecanoyl-sn-glycerol 3-phosphate (15-methyl-hexadecanoyl, iso-C17)  (cytosol)
   Genes: 6666666.58845.peg.4341

130. glycerol-3-phosphate cytidylyltransferase (G3PCT), EC 2.7.7.39
   CTP + Glycerol 3-phosphate + H+ -> CDPglycerol + Diphosphate  (cytosol)

131. Glycerol-3-Phosphate Dehydrogenase (NAD) (G3PD1), EC 1.1.1.8, 1.1.1.94
   Glycerol 3-phosphate + NAD+ <-> Dihydroxyacetone phosphate + H+ + NADH  (cytosol)
   Genes: 6666666.58845.peg.1407

132. Alkaline Phosphatase (ALKP), EC 3.1.3, 3.1.3.1, 3.1.3.2
   Dihydroxyacetone phosphate + H2O -> glycerone + phosphate  (cytosol)
   Genes: 6666666.58845.peg.2938 or 6666666.58845.peg.4387

133. dihydroxyacetone kinase (DHAK), EC 2.7.1.29
   ATP + glycerone -> ADP + Dihydroxyacetone phosphate + H+  (cytosol)
   Genes: 6666666.58845.peg.902

134. glycerol-3-phosphate dehydrogenase (NADP) (G3PD2), EC 1.1.1.94
   Glycerol 3-phosphate + NADP+ <-> Dihydroxyacetone phosphate + H+ + NADPH  (cytosol)
   Genes: 6666666.58845.peg.1407

135. glycerol-3-phosphate dehydrogenase (ubiquinone-8) (G3PD5)
   Glycerol 3-phosphate + Ubiquinone-8 -> Dihydroxyacetone phosphate + Ubiquinol-8  (cytosol)
   Genes: 6666666.58845.peg.963

136. glycerol-3-phosphate dehydrogenase (menaquinone-8) (G3PD6)
   Glycerol 3-phosphate + Menaquinone 8 -> Dihydroxyacetone phosphate + Menaquinol 8  (cytosol)
   Genes: 6666666.58845.peg.963

137. glycerol-3-phosphate dehydrogenase (demethylmenaquinone-8) (G3PD7), EC 1.1.99.5
   2-Demethylmenaquinone 8 + Glycerol 3-phosphate -> 2-Demethylmenaquinol 8 + Dihydroxyacetone phosphate  (cytosol)
   Genes: 6666666.58845.peg.963

138. glycerol 3 phosphate dehydrogenase FAD irreversible (G3PD8i)
   FAD + Glycerol 3-phosphate -> Dihydroxyacetone phosphate + FADH2  (cytosol)
   Genes: 6666666.58845.peg.963

139. Phosphatidylserine syntase (n-C14:0) (PSSA140)
   CDP-1,2-ditetradecanoylglycerol + L-serine -> CMP + H+ + phosphatidylserine (ditetradecanoyl, n-C14:0)  (cytosol)
   Genes: 6666666.58845.peg.1318 or 6666666.58845.peg.894

140. Phosphatidylserine decarboxylase (n-C14:0) (PSD140)
   H+ + phosphatidylserine (ditetradecanoyl, n-C14:0) -> CO2 + phosphatidylethanolamine (ditetradecanoyl, n-C14:0)  (cytosol)
   Genes: 6666666.58845.peg.4379

141. anteisopentadecanoyl-UDP-glucosyltransferase (monoglucosyl) (AIPDUDPMG)
   1,2-Dianteisopentadecanoyl-sn-glycerol + UDPglucose <-> H+ + Monoglucosyl-1,2 dianteisopentadecanoylglycerol + UDP  (cytosol)
   Genes: 6666666.58845.peg.436

142. anteisopentadecanoyl-UDP-glucosyltransferase (diglucosyl) (AIPDUDPG)
   Monoglucosyl-1,2 dianteisopentadecanoylglycerol + UDPglucose <-> Diglucosyl-1,2 dianteisopentadecanoylglycerol + H+ + UDP  (cytosol)
   Genes: 6666666.58845.peg.436

143. apolipoprotein N acyl transferase (APAT)
   Acetyl-CoA + H2O + 2,3,4,5-Tetrahydrodipicolinate <-> N Acetyl L 2 amino 6 oxopimelate + CoA  (cytosol)
   Genes: 6666666.58845.peg.4007

144. diacylglycerol kinase (n-C12:0) (DAGK120)
   1,2-Diacyl-sn-glycerol (didodecanoyl, n-C12:0) + ATP -> ADP + H+ + 1,2-didodecanoyl-sn-glycerol 3-phosphate  (cytosol)
   Genes: 6666666.58845.peg.4341

145. diacylglycerol kinase (n-C14:0) (DAGK140)
   1,2-Diacyl-sn-glycerol (ditetradecanoyl, n-C14:0) + ATP -> ADP + H+ + 1,2-ditetradecanoyl-sn-glycerol 3-phosphate  (cytosol)
   Genes: 6666666.58845.peg.4341

146. diacylglycerol kinase (n-C14:1) (DAGK141)
   1,2-Diacyl-sn-glycerol (ditetradec-7-enoyl, n-C14:1) + ATP -> ADP + H+ + 1,2-ditetradec-7-enoyl-sn-glycerol 3-phosphate  (cytosol)
   Genes: 6666666.58845.peg.4341

147. diacylglycerol kinase (n-C16:0) (DAGK160), EC 2.7.1.107
   1,2-Diacyl-sn-glycerol (dihexadecanoyl, n-C16:0) + ATP -> ADP + H+ + 1,2-dihexadecanoyl-sn-glycerol 3-phosphate  (cytosol)
   Genes: 6666666.58845.peg.4341

148. diacylglycerol kinase (n-C16:1) (DAGK161)
   1,2-Diacyl-sn-glycerol (dihexadec-9-enoyl, n-C16:1) + ATP -> ADP + H+ + 1,2-dihexadec-9-enoyl-sn-glycerol 3-phosphate  (cytosol)
   Genes: 6666666.58845.peg.4341

149. diacylglycerol kinase (n-C18:1) (DAGK181)
   1,2-Diacyl-sn-glycerol (dioctadec-11-enoyl, n-C18:1) + ATP -> ADP + H+ + 1,2-dioctadec-11-enoyl-sn-glycerol 3-phosphate  (cytosol)
   Genes: 6666666.58845.peg.4341

150. Glycerophosphodiester Phosphodiesterase (Glycerophosphocholine) (GPDDA1), EC 3.1.4.2, 3.1.4.46
   sn-Glycero-3-phosphocholine + H2O -> Choline + Glycerol 3-phosphate + H+  (cytosol)
   Genes: (6666666.58845.peg.2557 or 6666666.58845.peg.3425) or (6666666.58845.peg.518 or 6666666.58845.peg.4203 or 6666666.58845.peg.5382)

151. anteisopentadecanoyl-Diacylglycerol kinase (IAPDGK)
   1,2-Dianteisopentadecanoyl-sn-glycerol + ATP -> ADP + H+ + 1,2-dianteisopentadecanoyl-sn-glycerol 3-phosphate (12-methyl-tetradecanoyl, anteiso-C15)  (cytosol)
   Genes: 6666666.58845.peg.4341

152. isohexadecanoyl-Diacylglycerol kinase (IHXDGK)
   1,2-Diisohexadecanoyl-sn-glycerol + ATP -> ADP + H+ + 1,2-diisohexadecanoyl-sn-glycerol 3-phosphate (14-methyl-pentadecanoyl, iso-C16)  (cytosol)
   Genes: 6666666.58845.peg.4341

153. isopentadecanoyl-Diacylglycerol kinase (IPDGK)
   1,2-Diisopentadecanoyl-sn-glycerol + ATP -> ADP + H+ + 1,2-diisopentadecanoyl-sn-glycerol 3-phosphate (13-methyl-tetradecanoyl, iso-C15)  (cytosol)
   Genes: 6666666.58845.peg.4341

154. isotetradecanoyl-Diacylglycerol kinase (ITDGK)
   1,2-Diisotetradecanoyl-sn-glycerol + ATP -> ADP + H+ + 1,2-diisotetradecanoyl-sn-glycerol 3-phosphate (12-methyl-tridecanoyl, iso-C14)  (cytosol)
   Genes: 6666666.58845.peg.4341

155. Lysophospholipase L1 (2-acylglycerophosphoethanolamine, n-C12:0) (LPLIPAL1E120)
   1-Acyl-sn-glycero-3-phosphoethanolamine (n-C12:0) + H2O -> laurate + sn-Glycero-3-phosphoethanolamine + H+  (cytosol)
   Genes: 6666666.58845.peg.4783 or 6666666.58845.peg.1704

156. Glycerophosphodiester phosphodiesterase (Glycerophosphoethanolamine) (GPDDA2), EC 3.1.4.2, 3.1.4.46
   sn-Glycero-3-phosphoethanolamine + H2O -> Ethanolamine + Glycerol 3-phosphate + H+  (cytosol)
   Genes: (6666666.58845.peg.2557 or 6666666.58845.peg.3425) or (6666666.58845.peg.518 or 6666666.58845.peg.4203 or 6666666.58845.peg.5382)

157. Lysophospholipase L1 (2-acylglycerophosphoethanolamine, n-C14:0) (LPLIPAL1E140)
   1-Acyl-sn-glycero-3-phosphoethanolamine (n-C14:0) + H2O -> sn-Glycero-3-phosphoethanolamine + H+ + tetradecanoate (n-C14:0)  (cytosol)
   Genes: 6666666.58845.peg.4783 or 6666666.58845.peg.1704

158. Lysophospholipase L1 (2-acylglycerophosphoethanolamine, n-C14:1) (LPLIPAL1E141)
   1-Acyl-sn-glycero-3-phosphoethanolamine (n-C14:1) + H2O -> sn-Glycero-3-phosphoethanolamine + H+ + tetradecenoate (n-C14:1)  (cytosol)
   Genes: 6666666.58845.peg.4783 or 6666666.58845.peg.1704

159. Lysophospholipase L1 (2-acylglycerophosphoethanolamine, n-C16:0) (LPLIPAL1E160)
   1-Acyl-sn-glycero-3-phosphoethanolamine (n-C16:0) + H2O -> sn-Glycero-3-phosphoethanolamine + H+ + Hexadecanoate (n-C16:0)  (cytosol)
   Genes: 6666666.58845.peg.4783 or 6666666.58845.peg.1704

160. Lysophospholipase L1 (2-acylglycerophosphoethanolamine, n-C16:1) (LPLIPAL1E161)
   1-Acyl-sn-glycero-3-phosphoethanolamine (n-C16:1) + H2O -> sn-Glycero-3-phosphoethanolamine + H+ + Hexadecenoate (n-C16:1)  (cytosol)
   Genes: 6666666.58845.peg.4783 or 6666666.58845.peg.1704

161. Lysophospholipase L1 (2-acylglycerophosphoethanolamine, n-C18:0) (LPLIPAL1E180)
   1-Acyl-sn-glycero-3-phosphoethanolamine (n-C18:0) + H2O -> sn-Glycero-3-phosphoethanolamine + H+ + octadecanoate (n-C18:0)  (cytosol)
   Genes: 6666666.58845.peg.4783 or 6666666.58845.peg.1704

162. Lysophospholipase L1 (2-acylglycerophosphoethanolamine, n-C18:1) (LPLIPAL1E181)
   1-Acyl-sn-glycero-3-phosphoethanolamine (n-C18:1) + H2O -> sn-Glycero-3-phosphoethanolamine + H+ + octadecenoate (n-C18:1)  (cytosol)
   Genes: 6666666.58845.peg.4783 or 6666666.58845.peg.1704

163. Lysophospholipase L1 (2-acylglycerophosphoglycerol, n-C12:0) (LPLIPAL1G120)
   1-Acyl-sn-glycero-3-phosphoglycerol (n-C12:0) + H2O -> laurate + Glycerophosphoglycerol + H+  (cytosol)
   Genes: 6666666.58845.peg.4783 or 6666666.58845.peg.1704

164. Glycerophosphodiester phosphodiesterase (Glycerophosphoglycerol) (GPDDA4), EC 3.1.4.46
   Glycerophosphoglycerol + H2O -> Glycerol 3-phosphate + Glycerol + H+  (cytosol)
   Genes: (6666666.58845.peg.2557 or 6666666.58845.peg.3425) or (6666666.58845.peg.518 or 6666666.58845.peg.4203 or 6666666.58845.peg.5382)

165. Lysophospholipase L1 (2-acylglycerophosphoglycerol, n-C14:0) (LPLIPAL1G140)
   1-Acyl-sn-glycero-3-phosphoglycerol (n-C14:0) + H2O -> Glycerophosphoglycerol + H+ + tetradecanoate (n-C14:0)  (cytosol)
   Genes: 6666666.58845.peg.4783 or 6666666.58845.peg.1704

166. Lysophospholipase L1 (2-acylglycerophosphoglycerol, n-C14:1) (LPLIPAL1G141)
   1-Acyl-sn-glycero-3-phosphoglycerol (n-C14:1) + H2O -> Glycerophosphoglycerol + H+ + tetradecenoate (n-C14:1)  (cytosol)
   Genes: 6666666.58845.peg.4783 or 6666666.58845.peg.1704

167. Lysophospholipase L1 (2-acylglycerophosphoglycerol, n-C16:0) (LPLIPAL1G160)
   1-Acyl-sn-glycero-3-phosphoglycerol (n-C16:0) + H2O -> Glycerophosphoglycerol + H+ + Hexadecanoate (n-C16:0)  (cytosol)
   Genes: 6666666.58845.peg.4783 or 6666666.58845.peg.1704

168. Lysophospholipase L1 (2-acylglycerophosphoglycerol, n-C16:1) (LPLIPAL1G161)
   1-Acyl-sn-glycero-3-phosphoglycerol (n-C16:1) + H2O -> Glycerophosphoglycerol + H+ + Hexadecenoate (n-C16:1)  (cytosol)
   Genes: 6666666.58845.peg.4783 or 6666666.58845.peg.1704

169. Lysophospholipase L1 (2-acylglycerophosphoglycerol, n-C18:0) (LPLIPAL1G180)
   1-Acyl-sn-glycero-3-phosphoglycerol (n-C18:0) + H2O -> Glycerophosphoglycerol + H+ + octadecanoate (n-C18:0)  (cytosol)
   Genes: 6666666.58845.peg.4783 or 6666666.58845.peg.1704

170. Lysophospholipase L1 (2-acylglycerophosphoglycerol, n-C18:1) (LPLIPAL1G181)
   1-Acyl-sn-glycero-3-phosphoglycerol (n-C18:1) + H2O -> Glycerophosphoglycerol + H+ + octadecenoate (n-C18:1)  (cytosol)
   Genes: 6666666.58845.peg.4783 or 6666666.58845.peg.1704

171. Lysophospholipase L2 (2-acylglycerophosphotidate, n-C12:0) (LPLIPAL2A120), EC 3.1.1.5
   2-dodecanoyl-sn-glycerol 3-phosphate + H2O -> laurate + Glycerol 3-phosphate + 2 H+  (cytosol)
   Genes: 6666666.58845.peg.4783 or 6666666.58845.peg.1704

172. Lysophospholipase L2 (2-acylglycerophosphotidate, n-C14:0) (LPLIPAL2A140), EC 3.1.1.5
   2-tetradecanoyl-sn-glycerol 3-phosphate + H2O -> Glycerol 3-phosphate + 2 H+ + tetradecanoate (n-C14:0)  (cytosol)
   Genes: 6666666.58845.peg.4783 or 6666666.58845.peg.1704

173. Lysophospholipase L2 (2-acylglycerophosphotidate, n-C14:1) (LPLIPAL2A141), EC 3.1.1.5
   2-tetradec-7-enoyl-sn-glycerol 3-phosphate + H2O -> Glycerol 3-phosphate + 2 H+ + tetradecenoate (n-C14:1)  (cytosol)
   Genes: 6666666.58845.peg.4783 or 6666666.58845.peg.1704

174. Lysophospholipase L2 (2-acylglycerophosphotidate, n-C16:0) (LPLIPAL2A160), EC 3.1.1.5
   2-hexadecanoyl-sn-glycerol 3-phosphate + H2O -> Glycerol 3-phosphate + 2 H+ + Hexadecanoate (n-C16:0)  (cytosol)
   Genes: 6666666.58845.peg.4783 or 6666666.58845.peg.1704

175. Lysophospholipase L2 (2-acylglycerophosphotidate, n-C16:1) (LPLIPAL2A161)
   2-hexadec-9-enoyl-sn-glycerol 3-phosphate + H2O -> Glycerol 3-phosphate + 2 H+ + Hexadecenoate (n-C16:1)  (cytosol)
   Genes: 6666666.58845.peg.4783 or 6666666.58845.peg.1704

176. Lysophospholipase L2 (2-acylglycerophosphotidate, n-C18:0) (LPLIPAL2A180), EC 3.1.1.5
   2-octadecanoyl-sn-glycerol 3-phosphate + H2O -> Glycerol 3-phosphate + 2 H+ + octadecanoate (n-C18:0)  (cytosol)
   Genes: 6666666.58845.peg.4783 or 6666666.58845.peg.1704

177. Lysophospholipase L2 (2-acylglycerophosphotidate, n-C18:1) (LPLIPAL2A181)
   2-octadec-11-enoyl-sn-glycerol 3-phosphate + H2O -> Glycerol 3-phosphate + 2 H+ + octadecenoate (n-C18:1)  (cytosol)
   Genes: 6666666.58845.peg.4783 or 6666666.58845.peg.1704

178. Lysophospholipase L2 (2-acylglycerophosphoethanolamine, n-C12:0) (LPLIPAL2E120)
   2-Acyl-sn-glycero-3-phosphoethanolamine (n-C12:0) + H2O -> laurate + sn-Glycero-3-phosphoethanolamine + H+  (cytosol)
   Genes: 6666666.58845.peg.4783 or 6666666.58845.peg.1704

179. Lysophospholipase L2 (2-acylglycerophosphoethanolamine, n-C14:0) (LPLIPAL2E140)
   2-Acyl-sn-glycero-3-phosphoethanolamine (n-C14:0) + H2O -> sn-Glycero-3-phosphoethanolamine + H+ + tetradecanoate (n-C14:0)  (cytosol)
   Genes: 6666666.58845.peg.4783 or 6666666.58845.peg.1704

180. Lysophospholipase L2 (2-acylglycerophosphoethanolamine, n-C14:1) (LPLIPAL2E141)
   2-Acyl-sn-glycero-3-phosphoethanolamine (n-C14:1) + H2O -> sn-Glycero-3-phosphoethanolamine + H+ + tetradecenoate (n-C14:1)  (cytosol)
   Genes: 6666666.58845.peg.4783 or 6666666.58845.peg.1704

181. Lysophospholipase L2 (2-acylglycerophosphoethanolamine, n-C16:0) (LPLIPAL2E160), EC 3.1.1.5
   2-Acyl-sn-glycero-3-phosphoethanolamine (n-C16:0) + H2O -> sn-Glycero-3-phosphoethanolamine + H+ + Hexadecanoate (n-C16:0)  (cytosol)
   Genes: 6666666.58845.peg.4783 or 6666666.58845.peg.1704

182. Lysophospholipase L2 (2-acylglycerophosphoethanolamine, n-C16:1) (LPLIPAL2E161)
   2-Acyl-sn-glycero-3-phosphoethanolamine (n-C16:1) + H2O -> sn-Glycero-3-phosphoethanolamine + H+ + Hexadecenoate (n-C16:1)  (cytosol)
   Genes: 6666666.58845.peg.4783 or 6666666.58845.peg.1704

183. Lysophospholipase L2 (2-acylglycerophosphoethanolamine, n-C18:0) (LPLIPAL2E180), EC 3.1.1.5
   2-Acyl-sn-glycero-3-phosphoethanolamine (n-C18:0) + H2O -> sn-Glycero-3-phosphoethanolamine + H+ + octadecanoate (n-C18:0)  (cytosol)
   Genes: 6666666.58845.peg.4783 or 6666666.58845.peg.1704

184. Lysophospholipase L2 (2-acylglycerophosphoethanolamine, n-C18:1) (LPLIPAL2E181)
   2-Acyl-sn-glycero-3-phosphoethanolamine (n-C18:1) + H2O -> sn-Glycero-3-phosphoethanolamine + H+ + octadecenoate (n-C18:1)  (cytosol)
   Genes: 6666666.58845.peg.4783 or 6666666.58845.peg.1704

185. Lysophospholipase L2 (2-acylglycerophosphoglycerol, n-C12:0) (LPLIPAL2G120)
   2-Acyl-sn-glycero-3-phosphoglycerol (n-C12:0) + H2O -> laurate + Glycerophosphoglycerol + H+  (cytosol)
   Genes: 6666666.58845.peg.4783 or 6666666.58845.peg.1704

186. Lysophospholipase L2 (2-acylglycerophosphoglycerol, n-C14:0) (LPLIPAL2G140)
   2-Acyl-sn-glycero-3-phosphoglycerol (n-C14:0) + H2O -> Glycerophosphoglycerol + H+ + tetradecanoate (n-C14:0)  (cytosol)
   Genes: 6666666.58845.peg.4783 or 6666666.58845.peg.1704

187. Lysophospholipase L2 (2-acylglycerophosphoglycerol, n-C14:1) (LPLIPAL2G141)
   2-Acyl-sn-glycero-3-phosphoglycerol (n-C14:1) + H2O -> Glycerophosphoglycerol + H+ + tetradecenoate (n-C14:1)  (cytosol)
   Genes: 6666666.58845.peg.4783 or 6666666.58845.peg.1704

188. Lysophospholipase L2 (2-acylglycerophosphoglycerol, n-C16:0) (LPLIPAL2G160)
   2-Acyl-sn-glycero-3-phosphoglycerol (n-C16:0) + H2O -> Glycerophosphoglycerol + H+ + Hexadecanoate (n-C16:0)  (cytosol)
   Genes: 6666666.58845.peg.4783 or 6666666.58845.peg.1704

189. Lysophospholipase L2 (2-acylglycerophosphoglycerol, n-C16:1) (LPLIPAL2G161)
   2-Acyl-sn-glycero-3-phosphoglycerol (n-C16:1) + H2O -> Glycerophosphoglycerol + H+ + Hexadecenoate (n-C16:1)  (cytosol)
   Genes: 6666666.58845.peg.4783 or 6666666.58845.peg.1704

190. Lysophospholipase L2 (2-acylglycerophosphoglycerol, n-C18:0) (LPLIPAL2G180)
   2-Acyl-sn-glycero-3-phosphoglycerol (n-C18:0) + H2O -> Glycerophosphoglycerol + H+ + octadecanoate (n-C18:0)  (cytosol)
   Genes: 6666666.58845.peg.4783 or 6666666.58845.peg.1704

191. Lysophospholipase L2 (2-acylglycerophosphoglycerol, n-C18:1) (LPLIPAL2G181)
   2-Acyl-sn-glycero-3-phosphoglycerol (n-C18:1) + H2O -> Glycerophosphoglycerol + H+ + octadecenoate (n-C18:1)  (cytosol)
   Genes: 6666666.58845.peg.4783 or 6666666.58845.peg.1704